1262898.0 (lanl/friendlyNets): Glycerophospholipid metabolism
Organism: Faecalibacterium sp. CAG:82
5 reactions and 3 genes.
The model file names no subsystems; reactions are grouped by the subsystem or pathway that their identifiers have in BiGG, VMH, KEGG or MetaCyc, so a group may be only a fragment of its pathway.

1. sn-Glycero-3-phosphocholine glycerophosphohydrolase (rxn00758_c0), EC 3.1.4.2, 3.1.4.46
   Glycerophosphocholine + H2O => Choline + H+ + Glycerol-3-phosphate  (cytosol)
   Genes: CDC27328.1 or CDC28938.1

2. sn-Glycerol-3-phosphate:NADP+ 2-oxidoreductase (rxn00612_c0), EC 1.1.1.94
   NADP + Glycerol-3-phosphate <=> Glycerone-phosphate + NADPH + H+  (cytosol)
   Genes: CDC30640.1

3. sn-Glycerol-3-phosphate:NAD+ 2-oxidoreductase (rxn00611_c0), EC 1.1.1.8, 1.1.1.94
   NAD + Glycerol-3-phosphate <=> NADH + H+ + Glycerone-phosphate  (cytosol)
   Genes: CDC30640.1

4. CDPglycerol phosphoglycerohydrolase (rxn00620_c0), EC 3.6.1.16
   CMP + 2 H+ + Glycerol-3-phosphate => H2O + CDPglycerol  (cytosol)

5. sn-Glycero-3-phosphoethanolamine glycerophosphohydrolase (rxn01073_c0), EC 3.1.4.2, 3.1.4.46
   H2O + Glycerophosphoethanolamine => Aminoethanol + H+ + Glycerol-3-phosphate  (cytosol)
   Genes: CDC27328.1 or CDC28938.1